One subsystem of 382_genome (pavan-kumar-s/community_modelling), a genome-scale metabolic model of an organism or community that the file does not name: 3 reactions and 2 genes.

reaction | equation | compartment | EC | gene rule | PMID
Isopentenyl-diphosphate delta3-delta2-isomerase | Isopentenyldiphosphate <-> DMAPP | cytosol | 5.3.3.2 | NODE_1_1535324_1535860 | -
Dimethylallyl-diphosphate:isopentenyl-diphosphate | Isopentenyldiphosphate + DMAPP <-> PPi + H+ + Geranyldiphosphate | cytosol | 2.5.1.1 | NODE_1_3730160_3729264 | -
Isopentenyl phosphate isomerase | Isopentenyl phosphate <-> DMAP | cytosol | 5.3.3.2 | NODE_1_1535324_1535860 | -

Subsystem: mono-trans, poly-cis decaprenyl phosphate biosynthesis